Polyketide sugar unit biosynthesis - Microbacterium sp. RG1
KEGG pathway mice00523
Organism: Microbacterium sp. RG1 (Prokaryotes > Bacteria > Actinomycetota > Microbacterium)
The steps and any description are KEGG's general ones. This genome's genes are matched to them by orthology.
Only part of this genome's gene assignments is listed here.
Class: Metabolism > Metabolism of terpenoids and polyketides

## dTDP-L-Rha biosynthesis, Glc-1P => dTDP-L-Rha (module M00793, complete in this genome)
(1) D-Glucose 1-phosphate => dTDP-glucose. dTTP + D-Glucose 1-phosphate <=> Diphosphate + dTDP-glucose (R02328, EC 2.7.7.24). Catalysed by glucose-1-phosphate thymidylyltransferase: rfbA (EHF32_00815).
(2) dTDP-glucose => dTDP-4-oxo-6-deoxy-D-glucose. dTDP-glucose <=> dTDP-4-oxo-6-deoxy-D-glucose + H2O (R06513, EC 4.2.1.46). Catalysed by dTDP-glucose 4,6-dehydratase: rfbB (EHF32_00810).
(3) dTDP-4-oxo-6-deoxy-D-glucose => dTDP-4-dehydro-beta-L-rhamnose. Reaction R06514.
(4) dTDP-4-dehydro-beta-L-rhamnose => dTDP-L-rhamnose. Reaction R02777.

## Modules complete in this genome
dTDP-L-Rha biosynthesis, Glc-1P => dTDP-L-Rha (M00793)
